Xylene degradation - Staphylococcus aureus subsp. aureus ST228/18341 (MRSA)
KEGG pathway saux00622
Organism: Staphylococcus aureus subsp. aureus ST228/18341 (MRSA) (Prokaryotes > Bacteria > Bacilli > Staphylococcus)
The steps and any description are KEGG's general ones. This genome's genes are matched to them by orthology.
Class: Metabolism > Xenobiotics biodegradation and metabolism

## Reactions
  4-Methylcatechol => 2-Hydroxy-5-methyl-cis,cis-muconic semialdehyde. 4-Methylcatechol + Oxygen <=> 2-Hydroxy-5-methyl-cis,cis-muconic semialdehyde (R05295, EC 1.13.11.2). Catalysed by catechol 2,3-dioxygenase: SAI6T6_1018710.
  2,3-Dihydroxytoluene => 2-Hydroxy-6-keto-2,4-heptadienoate. 2,3-Dihydroxytoluene + Oxygen <=> 2-Hydroxy-6-keto-2,4-heptadienoate (R04089, EC 1.13.11.2). Catalysed by catechol 2,3-dioxygenase: SAI6T6_1018710.
